GCA_030284685.1 (dienerlab/2026_strain_course): pyruvate fermentation to ethanol I
Organism: an organism or community that the file does not name
22 reactions and 5 genes.

- Pyruvate + CoA => Acetyl-CoA + Formate in the cytosol. Acetyl-CoA:formate C-acetyltransferase (EC 2.3.1.54), encoded by JASUZV010000004_1_35.
- NAD + CoA + Acetaldehyde <=> H+ + NADH + Acetyl-CoA in the cytosol. acetaldehyde:NAD+ oxidoreductase (CoA-acetylating) (EC 1.2.1.10), encoded by JASUZV010000009_1_120.
- NAD + Ethanol <=> H+ + NADH + Acetaldehyde in the cytosol. Ethanol:NAD+ oxidoreductase (EC 1.1.1.1), encoded by JASUZV010000001_1_28 or JASUZV010000009_1_120.
- NAD + Glycerol <=> H+ + NADH + D-Glyceraldehyde in the cytosol. Glycerol:NAD+ oxidoreductase (EC 1.1.1.1), encoded by JASUZV010000001_1_244 or JASUZV010000001_1_28 or JASUZV010000006_1_26 or JASUZV010000009_1_120.
- NAD + CoA + Butanal <=> H+ + NADH + Butyryl-CoA in the cytosol. butanal:NAD+ oxidoreductase (CoA-acylating) (EC 1.2.1.10), encoded by JASUZV010000009_1_120.
- NAD + Retinol <=> H+ + NADH + Retinal in the cytosol. Retinol:NAD+ oxidoreductase (EC 1.1.1.1), encoded by JASUZV010000001_1_28 or JASUZV010000009_1_120.
- NADH + Mevaldate => NAD + Mevalonic acid in the cytosol. (R)-Mevalonate:NAD+ oxidoreductase (EC 1.1.1.1), encoded by JASUZV010000001_1_28 or JASUZV010000009_1_120.
- H+ + NADH + Propanal <=> NAD + Optal in the cytosol. Propane-1,3-diol:NAD+ 1-oxidoreductase (EC 1.1.1.1), encoded by JASUZV010000001_1_28 or JASUZV010000009_1_120.
- NAD + 2-phenylethanol <=> H+ + NADH + alpha-Tolualdehyde in the cytosol. Phenylethylalcohol:NAD+ oxidoreductase (EC 1.1.1.1), encoded by JASUZV010000001_1_28 or JASUZV010000009_1_120.
- NAD + Tyrosol <=> H+ + NADH + 4-Hydroxyphenylacetaldehyde in the cytosol. 4-Hydroxyphenylethanol:NAD+ oxidoreductase (EC 1.1.1.1), encoded by JASUZV010000001_1_28 or JASUZV010000009_1_120.
- NAD + 5beta-Cholestane-3alpha,7alpha,26-triol <=> H+ + NADH + 3alpha,7alpha-Dihydroxy-5beta-cholestan-26-al in the cytosol. rxn03282 (EC 1.1.1.1), encoded by JASUZV010000001_1_28 or JASUZV010000009_1_120.
- NAD + 3,4-Dihydroxyphenylethyleneglycol <=> H+ + NADH + 3,4-Dihydroxymandelaldehyde in the cytosol. 3,4-Dihydroxyphenylethyleneglycol:NAD+ oxidoreductase (EC 1.1.1.1), encoded by JASUZV010000001_1_28 or JASUZV010000009_1_120.
- NAD + Isoamyl alcohol <=> H+ + NADH + 3-Methylbutanal in the cytosol. 3-Methylbutanol:NAD(P) oxidoreductase (EC 1.1.1.1), encoded by JASUZV010000001_1_28 or JASUZV010000009_1_120.
- NAD + 1-Naphthalenemethanol <=> H+ + NADH + 1-Naphthaldehyde in the cytosol. 1-hydroxymethylnaphthalene:NAD+ oxidoreductase (EC 1.1.1.1), encoded by JASUZV010000001_1_28 or JASUZV010000009_1_120.
- NAD + (2-Naphthyl)methanol <=> H+ + NADH + 2-Naphthaldehyde in the cytosol. (2-naphthyl)methanol:NAD+ oxidoreductase (EC 1.1.1.1), encoded by JASUZV010000001_1_28 or JASUZV010000009_1_120.
- CoA + 2-Oxobutyrate => Formate + Propionyl-CoA in the cytosol. propanoyl-CoA:formate C-propanoyltransferase (EC 2.3.1.54), encoded by JASUZV010000004_1_35.
- H+ + NADH + Chloral hydrate => H2O + NAD + Trichloroethanol in the cytosol. Trichloroethanol:NAD+ oxidoreductase (EC 1.1.1.1), encoded by JASUZV010000001_1_28 or JASUZV010000009_1_120.
- H+ + NADH + Aldophosphamide <=> NAD + Alcophosphamide in the cytosol. alcophosphamide:NAD+ oxidoreductase (EC 1.1.1.1), encoded by JASUZV010000001_1_28 or JASUZV010000009_1_120.
- NAD + 2-Phenyl-1,3-propanediol monocarbamate <=> H+ + NADH + 3-Carbamoyl-2-phenylpropionaldehyde in the cytosol. 2-phenyl-1,3-propanediol monocarbamate:NAD+ oxidoreductase (EC 1.1.1.1), encoded by JASUZV010000001_1_28 or JASUZV010000009_1_120.
- NAD + 4-Hydroxy-5-phenyltetrahydro-1,3-oxazin-2-one <=> H+ + NADH + 5-Phenyl-1,3-oxazinane-2,4-dione in the cytosol. 4-hydroxy-5-phenyltetrahydro-1,3-oxazin-2-one:NAD+ oxidoreductase (EC 1.1.1.1), encoded by JASUZV010000001_1_28 or JASUZV010000009_1_120.
- NAD + trans-3-Chloro-2-propene-1-ol <=> H+ + NADH + 3-Chloroallyl aldehyde in the cytosol. trans-3-Chloro-2-propene-1-ol:NAD+ oxidoreductase (EC 1.1.1.1), encoded by JASUZV010000001_1_28 or JASUZV010000009_1_120.
- NAD + cis-3-Chloro-2-propene-1-ol <=> H+ + NADH + cis-3-Chloroallyl aldehyde in the cytosol. cis-3-Chloro-2-propene-1-ol:NAD+ oxidoreductase (EC 1.1.1.1), encoded by JASUZV010000001_1_28 or JASUZV010000009_1_120.

Genes: JASUZV010000004_1_35, JASUZV010000009_1_120, JASUZV010000001_1_28, JASUZV010000001_1_244, JASUZV010000006_1_26